One subsystem of The Consensus Genome-Scale Metabolic Model of Yeast (vttresearch/Comp2GPR), a genome-scale metabolic model of Saccharomyces cerevisiae S288C: 9 reactions and 1 gene.

- H+ + L-arabinose + NADPH => L-arabinitol + NADP(+) in the cytoplasm. arabinose reductase (EC 1.1.1.-, 1.1.1.21), no gene assigned.
- L-arabinitol + NAD => H+ + NADH + L-xylulose in the cytoplasm. L-arabinitol:NAD+ 4-oxidoreductase (L-xylulose-forming) (EC 1.1.1.12), no gene assigned. added after the Biolog update (PR #149); rhea:16381;D-arabinose_C Source | MetaNetX ID curated (PR #220)
- H+ + NADPH + L-xylulose <=> NADP(+) + xylitol in the cytoplasm. Xylitol:NADP+ 4-oxidoreductase (L-xylulose-forming) (EC 1.1.1.10), no gene assigned. added after the Biolog update (PR #149); rhea:17025;D-arabinose_C Source
- NAD + xylitol => D-xylulose + H+ + NADH in the cytoplasm. xylitol dehydrogenase (D-xyulose-forming) (EC 1.1.1.9), no gene assigned.
- ATP + D-xylulose => ADP + D-xylulose 5-phosphate + H+ in the cytoplasm. xylulokinase (EC 2.7.1.17), encoded by XKS1.
- H2O + pectin => D-galacturonate in the extracellular. endopolygalacturonase (EC 3.2.1.15), no gene assigned. PMID 10028181.
- D-xylose + H+ + NADPH => NADP(+) + xylitol in the cytoplasm. xylose reductase (EC 1.1.1.-, 1.1.1.21), no gene assigned.
- NAD + L-iditol <=> H+ + L-sorbose + NADH in the cytoplasm. D-Iditol:NAD+ 2-oxidoreductase (EC 1.1.1.14), no gene assigned. added after new annotation (PR #142)
- NAD + D-arabinitol => D-xylulose + H+ + NADH in the cytoplasm. D-arabinitol:NAT 4-oxidoreductase (EC 1.1.1.11), no gene assigned. added after the Biolog update (PR #149); rhea:17921;D-arabinose_C Source

Subsystem: Pentose and glucuronate interconversions